Cardiolipin Biosynthesis CL(13:0/18:0/19:0/22:0) (SMP0195477)

Organism: Homo sapiens
Category: Metabolite Pathway / Metabolic

Summary:
Cardiolipin (CL) is an important component of the inner mitochondrial membrane where it constitutes about 20% of the total lipid composition. It is essential for the optimal function of numerous enzymes that are involved in mitochondrial energy metabolism (Wikipedia). Cardiolipin biosynthesis occurs mainly in the mitochondria, but there also exists an alternative synthesis route for CDP-diacylglycerol that takes place in the endoplasmic reticulum. This second route may supplement this pathway. All membrane-localized enzymes are coloured dark green in the image. First, dihydroxyacetone phosphate (or glycerone phosphate) from glycolysis is used by the cytosolic enzyme glycerol-3-phosphate dehydrogenase [NAD(+)] to synthesize sn-glycerol 3-phosphate. Second, the mitochondrial outer membrane enzyme glycerol-3-phosphate acyltransferase esterifies an acyl-group to the sn-1 position of sn-glycerol 3-phosphate to form 1-acyl-sn-glycerol 3-phosphate (lysophosphatidic acid or LPA). Third, the enzyme 1-acyl-sn-glycerol-3-phosphate acyltransferase converts LPA into phosphatidic acid (PA or 1,2-diacyl-sn-glycerol 3-phosphate) by esterifying an acyl-group to the sn-2 position of the glycerol backbone. PA is then transferred to the inner mitochondrial membrane to continue cardiolipin synthesis. Fourth, magnesium-dependent phosphatidate cytidylyltransferase catalyzes the conversion of PA into CDP-diacylglycerol. Fifth, CDP-diacylglycerol--glycerol-3-phosphate 3-phosphatidyltransferase synthesizes phosphatidylglycerophosphate (PGP). Sixth, phosphatidylglycerophosphatase and protein-tyrosine phosphatase dephosphorylates PGP to form phosphatidylglycerol (PG). Last, cardiolipin synthase catalyzes the synthesis of cardiolipin by transferring a phosphatidyl group from a second CDP-diacylglycerol to PG. It requires a divalent metal cation cofactor.

References:
PMID 16678169, PMID 21173190, PMID 22409430, PMID 18238778, PMID 16460752, PMID 24549054, PMID 7772607, PMID 14702039, PMID 17974005